One subsystem of Escherichia coli str. K-12 substr. MG1655 (brsynth/rpExtractSink), a genome-scale metabolic model of Escherichia coli K-12: 4 reactions and 4 genes.
The model file names no subsystems; reactions are grouped by the subsystem or pathway that their identifiers have in BiGG, VMH, KEGG or MetaCyc, so a group may be only a fragment of its pathway.

reaction | equation | compartment | EC | gene rule | PMID
R20F27F8B | D-alanine <-> L-alanine | cytoplasm | 5.1.1.1 | ALR1_ECOLI or ALR2_ECOLI | -
R98D4EF19 | 2-oxoglutarate + L-alanine <-> pyruvate + L-glutamate | cytoplasm | 2.6.1.2 | - | -
R16FBD0E6 | L-valine + 2-oxoglutarate <-> 3-methyl-2-oxobutanoate + L-glutamate | cytoplasm | 2.6.1.42, 2.6.1.6 | ILVE_ECOLI | -
RF6DE0874 | 3-methyl-2-oxobutanoate + L-alanine -> L-valine + pyruvate | cytoplasm | 2.6.1.66 | AVTA_ECOLI | -

Genes: ILVE_ECOLI, ALR1_ECOLI, ALR2_ECOLI, AVTA_ECOLI

Subsystem: seed:Alanine biosynthesis